One subsystem of Path2Models BMID000000142808, a genome-scale metabolic model of Borrelia afzelii (strain PKo): 5 reactions and 5 genes.
The model assigns no subsystems; reactions are grouped by the KEGG pathway of their KEGG reaction, so a group may be only a fragment of its pathway. Arrows are two-way because the pipeline did not curate directions.

1. Acetyl-CoA:acetyl-CoA C-acetyltransferase, EC 2.3.1.16, 2.3.1.9
   CoA + acetoacetyl-CoA(4-) <-> 2 acetyl-CoA(4-)  (intracellular)
   Genes: BafPKo_0107

2. glycerone-phosphate phosphate-lyase (methylglyoxal-forming), EC 4.2.3.3
   methylglyoxal + phosphate <-> glycerone phosphate  (intracellular)
   Genes: BafPKo_0363

3. ATP:propanoate phosphotransferase, EC 2.7.2.1, 2.7.2.15
   ATP + propionate <-> propanoyl phosphate + ADP  (intracellular)
   Genes: BafPKo_0644

4. propanoyl-CoA:phosphate propanoyltransferase, EC 2.3.1.8, 2.3.1.n10
   CoA + propanoyl phosphate <-> propionyl-CoA(4-) + phosphate  (intracellular)
   Genes: BafPKo_0605

5. 2-Hydroxybutyrate:NAD+ oxidoreductase, EC 1.1.1.27
   H(+) + NADH(2-) + 2-oxobutanoate <-> 2-hydroxybutyrate + NAD(+)  (intracellular)
   Genes: BafPKo_0085

Subsystem: Propanoate metabolism